Glycerolipid metabolism in Fusobacterium nucleatum subsp. nucleatum ATCC 23726
Subsystem of 525283.9 (emmamglass/PATHGENN), a genome-scale metabolic model of Fusobacterium nucleatum subsp. nucleatum ATCC 23726. It holds 6 reactions and 5 genes.
The model file names no subsystems; reactions are grouped by the subsystem or pathway that their identifiers have in BiGG, VMH, KEGG or MetaCyc, so a group may be only a fragment of its pathway.
The model names genes by KEGG entries, such as fhw:RN87_05310. These are probably homologs, not this organism's own genes.

1. D-Glyceraldehyde:Nad+ Oxidoreductase, EC 1.2.1.3
   D-Glyceraldehyde + H2O + NAD => Glycerate + NADH + 2 H+  (cytosol)
   Genes: fhw:RN87_05310

2. Diacylglycerol Acylhydrolase, EC 3.1.1.3, 3.1.1.79
   1,2-Diacyl-sn-glycerol + H2O <=> Glyceride + Carboxylic acid + H+  (cytosol)
   Genes: fnu:FN0484

3. Monoacylglycerol Acylhydrolase, EC 3.1.1.23, 3.1.1.79
   H2O + Glyceride <=> Carboxylic acid + H+ + Glycerol  (cytosol)
   Genes: lis:LIL_12806

4. ATP:glycerol 3-phosphotransferase, EC 2.7.1.30
   Glycerol + ATP <=> ADP + Glycerol-3-phosphate + H+  (cytosol)
   Genes: fnu:FN1839

5. Triacylglycerol acylhydrolase, EC 3.1.1.3
   Triglyceride + H2O <=> 1,2-Diacyl-sn-glycerol + H+ + Fatty acid  (cytosol)
   Genes: fnu:FN0484

6. ATP:1,2-diacylglycerol 3-phosphotransferase, EC 2.7.1.107
   ATP + 1,2-Diacyl-sn-glycerol <=> ADP + H+ + 1,2-diacyl-sn-glycerol 3-phosphate  (cytosol)
   Genes: apr:Apre_0330

Genes: fnu:FN1839, fhw:RN87_05310, fnu:FN0484, apr:Apre_0330, lis:LIL_12806